Glyoxylate and dicarboxylate metabolism in Treponema pallidum subsp. pallidum DAL-1
Subsystem of Path2Models BMID000000141202, a genome-scale metabolic model of Treponema pallidum subsp. pallidum DAL-1. It holds 4 reactions and 3 genes.
The model assigns no subsystems; reactions are grouped by the KEGG pathway of their KEGG reaction, so a group may be only a fragment of its pathway. Arrows are two-way because the pipeline did not curate directions.

reaction | equation | compartment | EC | gene rule | PMID
4-hydroxy-2-oxoglutarate glyoxylate-lyase (pyruvate-forming) | pyruvate + glyoxylate <=> 4-hydroxy-2-oxoglutarate(2-) | intracellular | 4.1.1.3, 4.1.2.14, 4.1.3.16 | TPADAL_0568 | -
2-Phosphoglycolate phosphohydrolase | H2O + 2-phosphonatoglycolate(3-) <=> glycolate + phosphate | intracellular | 3.1.3.18 | TPADAL_0554 | -
5,10-Methylenetetrahydrofolate:glycine hydroxymethyltransferase | (6R)-5,10-methylenetetrahydrofolate + H2O + glycine <=> L-serine + (6S)-5,6,7,8-tetrahydrofolate | intracellular | 2.1.2.1 | TPADAL_0329 | -
L-Serine:glyoxylate aminotransferase | L-serine + glyoxylate <=> glycine + 3-hydroxypyruvate | intracellular | 2.6.1.45 | TPADAL_0329 | -

Genes: TPADAL_0329, TPADAL_0568, TPADAL_0554